Phosphatidylcholine Biosynthesis PC(20:4(8Z,11Z,14Z,17Z)/22:5(7Z,10Z,13Z,16Z,19Z)) (SMP0014762, PW015633)

Organism: Homo sapiens
Category: Metabolite Pathway / Metabolic

Summary
Phosphatidylcholines (PC) are a class of phospholipids that incorporate a phosphocholine headgroup into a diacylglycerol backbone. They are the most abundant phospholipid in eukaryotic cell membranes and has both structural and signalling roles. In eukaryotes, there exist two phosphatidylcholine biosynthesis pathways: the Kennedy pathway and the methylation pathway. The Kennedy pathway begins with the direct phosphorylation of free choline into phosphocholine followed by conversion into CDP-choline and subsequently phosphatidylcholine. It is the major synthesis route in animals. The methylation pathway involves the 3 successive methylations of phosphatidylethanolamine to form phosphatidylcholine. The first reaction of the Kennedy pathway involves the cytosol-localized enzyme choline/ethanolamine kinase catalyzing the conversion of choline into phosphocholine. Second, choline-phosphate cytidylyltransferase, localized to the endoplasmic reticulum membrane, catalyzes the conversion of phosphocholine to CDP-choline. Last, choline/ethanolaminephosphotransferase catalyzes phosphatidylcholine biosynthesis from CDP-choline. It requires either magnesium or manganese ions as cofactors. A parallel Kennedy pathway forms phosphatidylethanolamine from ethanolamine - the only difference being a different enzyme, ethanolamine-phosphate cytidylyltransferase, catalyzing the second step. Phosphatidylethanolamine is also synthesized from phosphatidylserine in the mitochondrial membrane by phosphatidylserine decarboxylase. Phosphatidylethanolamine funnels into the methylation pathway in which phosphatidylethanolamine N-methyltransferase (PEMT) then catalyzes three sequential N-methylation steps to convert phosphatidylethanolamine to phosphatidylcholine. PEMT uses S-adenosyl-L-methionine as a methyl donor.

Proteins
Phosphatidylethanolamine N-methyltransferase (PEMT, Q9UBM1); Phosphatidylserine decarboxylase proenzyme (PISD, Q9UG56); Ethanolamine-phosphate cytidylyltransferase (PCYT2, Q99447); Choline/ethanolaminephosphotransferase 1 (CEPT1, Q9Y6K0); Choline kinase alpha (CHKA, P35790); Choline-phosphate cytidylyltransferase A (PCYT1A, P49585)

Metabolites
Adenosine diphosphate; Adenosine triphosphate; CDP-Choline; CDP-Ethanolamine; Carbon dioxide; Choline; Cytidine monophosphate; Cytidine triphosphate; DG(20:4(8Z,11Z,14Z,17Z)/22:5(7Z,10Z,13Z,16Z,19Z)/0:0); Ethanolamine; Hydrogen Ion; O-Phosphoethanolamine; PC(20:4(8Z,11Z,14Z,17Z)/22:5(7Z,10Z,13Z,16Z,19Z)); PE(20:4(8Z,11Z,14Z,17Z)/22:5(7Z,10Z,13Z,16Z,19Z)); PE-NMe(20:4(8Z,11Z,14Z,17Z)/22:5(7Z,10Z,13Z,16Z,19Z)); PE-NMe2(20:4(8Z,11Z,14Z,17Z)/22:5(7Z,10Z,13Z,16Z,19Z)); PS(20:4(8Z,11Z,14Z,17Z)/22:5(7Z,10Z,13Z,16Z,19Z)); Phosphorylcholine; Pyrophosphate; S-Adenosylhomocysteine; S-Adenosylmethionine

Reactions and transport
1. PS(20:4(8Z,11Z,14Z,17Z)/22:5(7Z,10Z,13Z,16Z,19Z)) => PE(20:4(8Z,11Z,14Z,17Z)/22:5(7Z,10Z,13Z,16Z,19Z)) + Carbon dioxide; catalyst: Phosphatidylserine decarboxylase proenzyme (PISD)
2. PE(20:4(8Z,11Z,14Z,17Z)/22:5(7Z,10Z,13Z,16Z,19Z)) + S-Adenosylmethionine => S-Adenosylhomocysteine + PE-NMe(20:4(8Z,11Z,14Z,17Z)/22:5(7Z,10Z,13Z,16Z,19Z)); catalyst: Phosphatidylethanolamine N-methyltransferase (PEMT)
3. PE-NMe(20:4(8Z,11Z,14Z,17Z)/22:5(7Z,10Z,13Z,16Z,19Z)) + S-Adenosylmethionine => S-Adenosylhomocysteine + PE-NMe2(20:4(8Z,11Z,14Z,17Z)/22:5(7Z,10Z,13Z,16Z,19Z)); catalyst: Phosphatidylethanolamine N-methyltransferase (PEMT); EC 2.1.1.71
4. PE-NMe2(20:4(8Z,11Z,14Z,17Z)/22:5(7Z,10Z,13Z,16Z,19Z)) + S-Adenosylmethionine => PC(20:4(8Z,11Z,14Z,17Z)/22:5(7Z,10Z,13Z,16Z,19Z)) + S-Adenosylhomocysteine; catalyst: Phosphatidylethanolamine N-methyltransferase (PEMT); EC 2.1.1.71
5. Ethanolamine + Adenosine triphosphate => Adenosine diphosphate + Hydrogen Ion + O-Phosphoethanolamine; catalyst: Choline kinase alpha (CHKA); EC 2.7.1.82
6. Cytidine triphosphate + O-Phosphoethanolamine => CDP-Ethanolamine + Pyrophosphate; catalyst: Ethanolamine-phosphate cytidylyltransferase (PCYT2); EC 2.7.7.14
7. CDP-Ethanolamine + DG(20:4(8Z,11Z,14Z,17Z)/22:5(7Z,10Z,13Z,16Z,19Z)/0:0) => Cytidine monophosphate + PE(20:4(8Z,11Z,14Z,17Z)/22:5(7Z,10Z,13Z,16Z,19Z)); catalyst: Choline/ethanolaminephosphotransferase 1 (CEPT1)
8. Choline + Adenosine triphosphate => Adenosine diphosphate + Phosphorylcholine; catalyst: Choline kinase alpha (CHKA)
9. Cytidine triphosphate + Phosphorylcholine => CDP-Choline + Pyrophosphate; catalyst: Choline-phosphate cytidylyltransferase A (PCYT1A); EC 2.7.7.15
10. CDP-Choline + DG(20:4(8Z,11Z,14Z,17Z)/22:5(7Z,10Z,13Z,16Z,19Z)/0:0) => Cytidine monophosphate + PC(20:4(8Z,11Z,14Z,17Z)/22:5(7Z,10Z,13Z,16Z,19Z)) + Hydrogen Ion; catalyst: Choline/ethanolaminephosphotransferase 1 (CEPT1)

References
PMID 19915674, PMID 22791820, PMID 10893425, PMID 24387990, PMID 24387991, PMID 7918629, PMID 9083101, PMID 14702039